4-amino-2-methyl-5-diphosphomethylpyrimidine biosynthesis II in Ectocarpus
Subsystem of fwgem Ectocarpus sp6 SP, a genome-scale metabolic model of Ectocarpus. It holds 5 reactions and 9 genes.

1. ATP:pyridoxal 5'-phosphotransferase (PNKIN-RXN)
   ATP + pyridoxine -> H+ + ADP + pyridoxine 5'-phosphate  (cytosol)
   Genes: Ecto_sp6_S_contig29_8595_1

2. Pyridoxine 5-phosphate:oxygen oxidoreductase (deaminating) (PNPOXI-RXN)
   dioxygen + pyridoxine 5'-phosphate -> hydrogen peroxide + pyridoxal 5'-phosphate  (cytosol)
   Genes: (Ecto_sp6_S_contig61_14929_1) or (Ecto_sp6_S_contig21_6628_1) or (Ecto_sp6_S_contig97_18730_1) or (Ecto_sp6_S_contig118_1876_1) or (Ecto_sp6_S_contig41_11983_1) or (Ecto_sp6_S_contig41_11983_1 and Ecto_sp6_S_contig61_14929_1)

3. Pyridoxine:NADP+ 4-oxidoreductase (PYRIDOXINE-4-DEHYDROGENASE-RXN)
   NADP+ + pyridoxine <-> H+ + NADPH + pyridoxal  (cytosol)
   Genes: (Ecto_sp6_S_contig9_18177_1) or (Ecto_sp6_S_contig14_3580_1)

4. ATP:pyridoxal 5'-phosphotransferase (PYRIDOXKIN-RXN)
   pyridoxal + ATP -> pyridoxal 5'-phosphate + H+ + ADP  (cytosol)
   Genes: Ecto_sp6_S_contig29_8595_1

5. ATP:4-amino-2-methyl-5-phosphomethylpyrimidine phosphotransferase (PYRIMSYN3-RXN)
   4-amino-2-methyl-5-(phosphooxymethyl)pyrimidine + ATP -> 4-amino-2-methyl-5-(diphosphooxymethyl)pyrimidine + ADP  (cytosol)
   Genes: Ecto_sp6_S_contig33_9891_1